A KEGG organism pathway
Organism: Usitatibacter rugosus (Prokaryotes > Bacteria > Betaproteobacteria > Usitatibacter)
Projected from a reference pathway through KEGG orthologs, so not all of it need apply to this organism.

## Reaction sequence 1
Step 1: Pyruvate => (S)-2-Acetolactate. (S)-2-Acetolactate + CO2 <=> 2 Pyruvate (R00226, EC 2.2.1.6). Catalysed by acetolactate synthase I/II/III large subunit: ilvI (DSM104443_01325), alsS (DSM104443_02034), ilvG_2 (DSM104443_03301); acetolactate synthase I/III small subunit: ilvH (DSM104443_01326).
Step 2: (S)-2-Acetolactate <=> 3-Hydroxy-3-methyl-2-oxobutanoic acid (R05071, EC 1.1.1.86). Catalysed by ketol-acid reductoisomerase: ilvC (DSM104443_01327).
Step 3: 3-Hydroxy-3-methyl-2-oxobutanoic acid => (R)-2,3-Dihydroxy-3-methylbutanoate. (R)-2,3-Dihydroxy-3-methylbutanoate + NADP+ <=> 3-Hydroxy-3-methyl-2-oxobutanoic acid + NADPH + H+ (R04440, EC 1.1.1.86). Catalysed by ketol-acid reductoisomerase: ilvC.
- Alternative to steps 2-3: (S)-2-Acetolactate => (R)-2,3-Dihydroxy-3-methylbutanoate. (R)-2,3-Dihydroxy-3-methylbutanoate + NADP+ <=> (S)-2-Acetolactate + NADPH + H+ (R04439, EC 1.1.1.86). Catalysed by ketol-acid reductoisomerase: ilvC.
Step 4: (R)-2,3-Dihydroxy-3-methylbutanoate => 3-Methyl-2-oxobutanoic acid. (R)-2,3-Dihydroxy-3-methylbutanoate <=> 3-Methyl-2-oxobutanoic acid + H2O (R04441, EC 4.2.1.9). Catalysed by dihydroxy-acid dehydratase: ilvD (DSM104443_00221).
Step 5: 3-Methyl-2-oxobutanoic acid <=> L-Valine. L-Valine + 2-Oxoglutarate <=> 3-Methyl-2-oxobutanoic acid + L-Glutamate (R01214, EC 2.6.1.42). Catalysed by branched-chain amino acid aminotransferase: ilvE (DSM104443_02864).
Step 6: New starting compound: 2-Oxobutanoate => (S)-2-Aceto-2-hydroxybutanoate. Pyruvate + 2-Oxobutanoate <=> (S)-2-Aceto-2-hydroxybutanoate + CO2 (R08648, EC 2.2.1.6). Catalysed by acetolactate synthase I/II/III large subunit: ilvI, alsS, ilvG_2; acetolactate synthase I/III small subunit: ilvH.
Step 7: (S)-2-Aceto-2-hydroxybutanoate <=> (R)-3-Hydroxy-3-methyl-2-oxopentanoate (R05069, EC 1.1.1.86). Catalysed by ketol-acid reductoisomerase: ilvC.
Step 8: (R)-3-Hydroxy-3-methyl-2-oxopentanoate => (R)-2,3-Dihydroxy-3-methylpentanoate. (R)-2,3-Dihydroxy-3-methylpentanoate + NADP+ <=> (R)-3-Hydroxy-3-methyl-2-oxopentanoate + NADPH + H+ (R05068, EC 1.1.1.86). Catalysed by ketol-acid reductoisomerase: ilvC.
Step 9: (R)-2,3-Dihydroxy-3-methylpentanoate => (S)-3-Methyl-2-oxopentanoic acid. (R)-2,3-Dihydroxy-3-methylpentanoate <=> (S)-3-Methyl-2-oxopentanoic acid + H2O (R05070, EC 4.2.1.9). Catalysed by dihydroxy-acid dehydratase: ilvD.
Step 10: (S)-3-Methyl-2-oxopentanoic acid <=> L-Isoleucine. L-Isoleucine + 2-Oxoglutarate <=> (S)-3-Methyl-2-oxopentanoic acid + L-Glutamate (R02199, EC 2.6.1.42). Catalysed by branched-chain amino acid aminotransferase: ilvE.

## Reaction sequence 2
Step 1: Oxaloacetate + Acetyl-CoA => Citrate. Citrate + CoA <=> Acetyl-CoA + H2O + Oxaloacetate (R00351, EC 2.3.3.1, 2.3.3.5). Catalysed by citrate synthase: gltA (DSM104443_01845); 2-methylcitrate synthase: prpC_2 (DSM104443_01834).
Step 2: Citrate => Isocitrate. Citrate <=> cis-Aconitate + H2O (R01325, EC 4.2.1.3). Catalysed by aconitate hydratase A / 2-methylisocitrate dehydratase: acn (DSM104443_01822), citB_1 (DSM104443_01827), citB_2 (DSM104443_01830). Then: Isocitrate <=> cis-Aconitate + H2O (R01900, EC 4.2.1.3). Catalysed by aconitate hydratase A / 2-methylisocitrate dehydratase: acn, citB_1, citB_2. Alternatively: Citrate <=> Isocitrate (R01324, EC 4.2.1.3). Catalysed by aconitate hydratase A / 2-methylisocitrate dehydratase: acn, citB_1, citB_2.
Step 3: Isocitrate => 2-Oxoglutarate. Isocitrate + NADP+ <=> Oxalosuccinate + NADPH + H+ (R01899, EC 1.1.1.42). Catalysed by isocitrate dehydrogenase: icd (DSM104443_01340). Then: Oxalosuccinate <=> 2-Oxoglutarate + CO2 (R00268, EC 1.1.1.42). Catalysed by isocitrate dehydrogenase: icd. Alternatively: Isocitrate + NADP+ <=> 2-Oxoglutarate + CO2 + NADPH + H+ (R00267, EC 1.1.1.42). Catalysed by isocitrate dehydrogenase: icd. Alternatively: Isocitrate + NAD+ <=> 2-Oxoglutarate + CO2 + NADH + H+ (R00709, EC 1.1.1.41). Catalysed by isocitrate dehydrogenase (NAD+): hicd_1 (DSM104443_02041), hicd_2 (DSM104443_03319).

## Reaction sequence 3
Step 1: L-Glutamate => N-Acetyl-L-glutamate. Acetyl-CoA + L-Glutamate <=> CoA + N-Acetyl-L-glutamate (R00259, EC 2.3.1.1). Catalysed by glutamate N-acetyltransferase / amino-acid N-acetyltransferase: argJ (DSM104443_00696); amino-acid N-acetyltransferase: argA (DSM104443_03737).
Step 2: N-Acetyl-L-glutamate => N-Acetyl-L-glutamate 5-phosphate. ATP + N-Acetyl-L-glutamate <=> ADP + N-Acetyl-L-glutamate 5-phosphate (R02649, EC 2.7.2.8). Catalysed by acetylglutamate kinase: argB (DSM104443_03600).
Step 3: N-Acetyl-L-glutamate 5-phosphate => N-Acetyl-L-glutamate 5-semialdehyde. N-Acetyl-L-glutamate 5-semialdehyde + Orthophosphate + NADP+ <=> N-Acetyl-L-glutamate 5-phosphate + NADPH + H+ (R03443, EC 1.2.1.38). Catalysed by N-acetyl-gamma-glutamyl-phosphate reductase: argC (DSM104443_00425).
Step 4: N-Acetyl-L-glutamate 5-semialdehyde => N-Acetylornithine. N-Acetylornithine + 2-Oxoglutarate <=> N-Acetyl-L-glutamate 5-semialdehyde + L-Glutamate (R02283, EC 2.6.1.11). Catalysed by acetylornithine/N-succinyldiaminopimelate aminotransferase: argD (DSM104443_03714).
Step 5: N-Acetylornithine => L-Ornithine. N-Acetylornithine + L-Glutamate <=> L-Ornithine + N-Acetyl-L-glutamate (R02282, EC 2.3.1.35). Catalysed by glutamate N-acetyltransferase / amino-acid N-acetyltransferase: argJ.

## Reaction sequence 4
Step 1: 3-Methyl-2-oxobutanoic acid + Acetyl-CoA => alpha-Isopropylmalate. alpha-Isopropylmalate + CoA <=> Acetyl-CoA + 3-Methyl-2-oxobutanoic acid + H2O (R01213, EC 2.3.3.13). Catalysed by 2-isopropylmalate synthase: leuA (DSM104443_01331).
Step 2: alpha-Isopropylmalate => (2R,3S)-3-Isopropylmalate. alpha-Isopropylmalate <=> 2-Isopropylmaleate + H2O (R03968, EC 4.2.1.33). Catalysed by 3-isopropylmalate/(R)-2-methylmalate dehydratase large subunit: leuC1 (DSM104443_01566), leuC_1 (DSM104443_01936), leuC_2 (DSM104443_02025), leuC_3 (DSM104443_03967); 3-isopropylmalate/(R)-2-methylmalate dehydratase small subunit: leuD (DSM104443_01576), leuD1_1 (DSM104443_01935), leuD1_2 (DSM104443_02026), leuD1_3 (DSM104443_03966). Then: (2R,3S)-3-Isopropylmalate <=> 2-Isopropylmaleate + H2O (R04001, EC 4.2.1.33). Catalysed by 3-isopropylmalate/(R)-2-methylmalate dehydratase large subunit: leuC1, leuC_1, leuC_2, leuC_3; 3-isopropylmalate/(R)-2-methylmalate dehydratase small subunit: leuD, leuD1_1, leuD1_2, leuD1_3.
Step 3: (2R,3S)-3-Isopropylmalate => 4-Methyl-2-oxopentanoate. (2R,3S)-3-Isopropylmalate + NAD+ <=> (2S)-2-Isopropyl-3-oxosuccinate + NADH + H+ (R04426, EC 1.1.1.85). Catalysed by 3-isopropylmalate dehydrogenase: leuB_1 (DSM104443_01577), leuB_2 (DSM104443_01934). Then: 4-Methyl-2-oxopentanoate + CO2 <=> (2S)-2-Isopropyl-3-oxosuccinate (R01652). Non-enzymatic.

## Reaction sequence 5 (genes listed for only part of it)
Step 1: Pyruvate => (R)-2-Methylmalate. Reaction R07399. No gene is listed for this step.
Step 2: (R)-2-Methylmalate => 2-Methylmaleate. (R)-2-Methylmalate <=> 2-Methylmaleate + H2O (R03896, EC 4.2.1.35). Catalysed by 3-isopropylmalate/(R)-2-methylmalate dehydratase large subunit: leuC1, leuC_1, leuC_2, leuC_3; 3-isopropylmalate/(R)-2-methylmalate dehydratase small subunit: leuD, leuD1_1, leuD1_2, leuD1_3.
Step 3: 2-Methylmaleate => D-erythro-3-Methylmalate. 2-Methylmaleate + H2O <=> D-erythro-3-Methylmalate (R03898, EC 4.2.1.35). Catalysed by 3-isopropylmalate/(R)-2-methylmalate dehydratase large subunit: leuC1, leuC_1, leuC_2, leuC_3; 3-isopropylmalate/(R)-2-methylmalate dehydratase small subunit: leuD, leuD1_1, leuD1_2, leuD1_3.
Step 4: D-erythro-3-Methylmalate => 2-Oxobutanoate. 2-Oxobutanoate + CO2 + NADH + H+ <=> D-erythro-3-Methylmalate + NAD+ (R00994, EC 1.1.1.85). Catalysed by 3-isopropylmalate dehydrogenase: leuB_1, leuB_2.

## Further reactions
- L-Aspartate => 4-Phospho-L-aspartate. ATP + L-Aspartate <=> ADP + 4-Phospho-L-aspartate (R00480, EC 2.7.2.4). Catalysed by aspartate kinase: DSM104443_01152.
- 4-Phospho-L-aspartate => L-Aspartate 4-semialdehyde. L-Aspartate 4-semialdehyde + Orthophosphate + NADP+ <=> 4-Phospho-L-aspartate + NADPH + H+ (R02291, EC 1.2.1.11). Catalysed by aspartate-semialdehyde dehydrogenase: asd (DSM104443_01578).
- Links 2-Oxoglutarate + L-Phenylalanine and L-Glutamate + Phenylpyruvate. L-Phenylalanine + 2-Oxoglutarate <=> Phenylpyruvate + L-Glutamate (R00694, EC 2.6.1.1). Catalysed by aspartate aminotransferase: aatA (DSM104443_02218).
- Links 2-Oxoglutarate + L-Tyrosine and L-Glutamate + 3-(4-Hydroxyphenyl)pyruvate. L-Tyrosine + 2-Oxoglutarate <=> 3-(4-Hydroxyphenyl)pyruvate + L-Glutamate (R00734, EC 2.6.1.1). Catalysed by aspartate aminotransferase: aatA.
- 2-Oxoglutarate => Succinyl-CoA. 2 Reduced ferredoxin + Succinyl-CoA + CO2 + 2 H+ <=> 2 Oxidized ferredoxin + 2-Oxoglutarate + CoA (R01197, EC 1.2.7.11, 1.2.7.3). Catalysed by 2-oxoglutarate/2-oxoacid ferredoxin oxidoreductase subunit alpha: korA (DSM104443_02012); 2-oxoglutarate/2-oxoacid ferredoxin oxidoreductase subunit beta: DSM104443_02013.
- 2-Oxoglutarate => Succinyl-CoA. 2-Oxoglutarate + CoA + NAD+ <=> Succinyl-CoA + CO2 + NADH + H+ (R08549, EC 1.2.1.105). Catalysed by 2-oxoglutarate dehydrogenase E1 component: sucA (DSM104443_01846); dihydrolipoyl dehydrogenase: sthA_1 (DSM104443_01456), pdhD (DSM104443_01634), lpd (DSM104443_01851); 2-oxoglutarate dehydrogenase E2 component (dihydrolipoamide succinyltransferase): sucB (DSM104443_01847).
- 2-Oxoadipate => Glutaryl-CoA. 2-Oxoadipate + CoA + NAD+ <=> Glutaryl-CoA + CO2 + NADH + H+ (R01933, EC 1.2.1.-). Catalysed by dihydrolipoyl dehydrogenase: sthA_1, pdhD, lpd; 2-oxoglutarate dehydrogenase E2 component (dihydrolipoamide succinyltransferase): sucB.
- Pyruvate => Acetyl-CoA. Pyruvate + CoA + NAD+ <=> Acetyl-CoA + CO2 + NADH + H+ (R00209, EC 1.2.1.104). Catalysed by pyruvate dehydrogenase E1 component: aceE_1 (DSM104443_01458), aceE_2 (DSM104443_03285); dihydrolipoyl dehydrogenase: sthA_1, pdhD, lpd; pyruvate dehydrogenase E2 component (dihydrolipoyllysine-residue acetyltransferase): DSM104443_01457.
- Pyruvate => Acetyl-CoA. 2 Reduced ferredoxin + Acetyl-CoA + CO2 + 2 H+ <=> 2 Oxidized ferredoxin + Pyruvate + CoA (R01196, EC 1.2.7.11). Catalysed by 2-oxoglutarate/2-oxoacid ferredoxin oxidoreductase subunit alpha: korA; 2-oxoglutarate/2-oxoacid ferredoxin oxidoreductase subunit beta: DSM104443_02013.
- 3-Methyl-2-oxobutanoic acid => 2-Methylpropanoyl-CoA. 3-Methyl-2-oxobutanoic acid + CoA + NAD+ <=> 2-Methylpropanoyl-CoA + CO2 + NADH + H+ (R01210, EC 1.2.1.25). Catalysed by dihydrolipoyl dehydrogenase: sthA_1, pdhD, lpd.
- 2-Oxobutanoate <=> (S)-2-Aminobutanoate. (S)-2-Aminobutanoate + 2-Oxoglutarate <=> 2-Oxobutanoate + L-Glutamate (R10991, EC 2.6.1.42). Catalysed by branched-chain amino acid aminotransferase: ilvE.
- (S)-3-Methyl-2-oxopentanoic acid => (S)-2-Methylbutanoyl-CoA. (S)-3-Methyl-2-oxopentanoic acid + CoA + NAD+ <=> (S)-2-Methylbutanoyl-CoA + CO2 + NADH + H+ (R03171, EC 1.2.1.25). Catalysed by dihydrolipoyl dehydrogenase: sthA_1, pdhD, lpd.
- Oxaloacetate <=> L-Aspartate. L-Aspartate + 2-Oxoglutarate <=> Oxaloacetate + L-Glutamate (R00355, EC 2.6.1.1). Catalysed by aspartate aminotransferase: aatA.
- alpha-Isopropylmalate => (2R,3S)-3-Isopropylmalate. (2R,3S)-3-Isopropylmalate <=> alpha-Isopropylmalate (R10170, EC 4.2.1.33). Catalysed by 3-isopropylmalate/(R)-2-methylmalate dehydratase large subunit: leuC1, leuC_1, leuC_2, leuC_3; 3-isopropylmalate/(R)-2-methylmalate dehydratase small subunit: leuD, leuD1_1, leuD1_2, leuD1_3.
- (2R,3S)-3-Isopropylmalate => 4-Methyl-2-oxopentanoate. (2R,3S)-3-Isopropylmalate + NAD+ <=> 4-Methyl-2-oxopentanoate + CO2 + NADH + H+ (R10052, EC 1.1.1.85). Catalysed by 3-isopropylmalate dehydrogenase: leuB_1, leuB_2.
- 4-Methyl-2-oxopentanoate <=> L-Leucine. L-Leucine + 2-Oxoglutarate <=> 4-Methyl-2-oxopentanoate + L-Glutamate (R01090, EC 2.6.1.42). Catalysed by branched-chain amino acid aminotransferase: ilvE.
- 4-Methyl-2-oxopentanoate => 3-Methylbutanoyl-CoA. 4-Methyl-2-oxopentanoate + CoA + NAD+ <=> 3-Methylbutanoyl-CoA + CO2 + NADH + H+ (R01651, EC 1.2.1.25). Catalysed by dihydrolipoyl dehydrogenase: sthA_1, pdhD, lpd.
- L-Alanine <=> Pyruvate. L-Alanine + Glyoxylate <=> Pyruvate + Glycine (R00369, EC 2.6.1.44). Catalysed by alanine-glyoxylate transaminase / serine-glyoxylate transaminase / serine-pyruvate transaminase: sgaA_1 (DSM104443_02159), sgaA_2 (DSM104443_02601), sgaA_3 (DSM104443_03149), pucG (DSM104443_03568).
- 2-(2'-Methylthio)ethylmalic acid <=> 3-(2'-Methylthio)ethylmalic acid (R08620, EC 4.2.1.170). Catalysed by 3-isopropylmalate/(R)-2-methylmalate dehydratase large subunit: leuC1, leuC_1, leuC_2, leuC_3.
- Links 2-Oxo-5-methylthiopentanoic acid and Homomethionine. 2-Oxo-5-methylthiopentanoic acid + L-Amino acid <=> Homomethionine + 2-Oxo acid (R08622, EC 2.6.1.-). Catalysed by branched-chain amino acid aminotransferase: ilvE.
- 2-(3'-Methylthio)propylmalic acid <=> 3-(3'-Methylthio)propylmalic acid (R08624, EC 4.2.1.170). Catalysed by 3-isopropylmalate/(R)-2-methylmalate dehydratase large subunit: leuC1, leuC_1, leuC_2, leuC_3.
- Links 2-Oxo-6-methylthiohexanoic acid and Dihomomethionine. 2-Oxo-6-methylthiohexanoic acid + L-Amino acid <=> Dihomomethionine + 2-Oxo acid (R08626, EC 2.6.1.-). Catalysed by branched-chain amino acid aminotransferase: ilvE.
- 2-(4'-Methylthio)butylmalic acid <=> 3-(4'-Methylthio)butylmalic acid (R08628, EC 4.2.1.170). Catalysed by 3-isopropylmalate/(R)-2-methylmalate dehydratase large subunit: leuC1, leuC_1, leuC_2, leuC_3.
- 2-(5'-Methylthio)pentylmalic acid <=> 3-(5'-Methylthio)pentylmalic acid (R08634, EC 4.2.1.170). Catalysed by 3-isopropylmalate/(R)-2-methylmalate dehydratase large subunit: leuC1, leuC_1, leuC_2, leuC_3.
- 2-(6'-Methylthio)hexylmalic acid <=> 3-(6'-Methylthio)hexylmalic acid (R08641, EC 4.2.1.170). Catalysed by 3-isopropylmalate/(R)-2-methylmalate dehydratase large subunit: leuC1, leuC_1, leuC_2, leuC_3.
- 2-(7'-Methylthio)heptylmalic acid <=> 3-(7'-Methylthio)heptylmalic acid (R08645, EC 4.2.1.170). Catalysed by 3-isopropylmalate/(R)-2-methylmalate dehydratase large subunit: leuC1, leuC_1, leuC_2, leuC_3.

Name of this pathway: 2-Oxocarboxylic acid metabolism - Usitatibacter rugosus
KEGG pathway uru01210
Class: Pathway map

## Modules complete in this genome
- Valine/isoleucine biosynthesis, pyruvate => valine / 2-oxobutanoate => isoleucine (M00019)
- Ornithine biosynthesis, glutamate => ornithine (M00028)
- Citrate cycle, first carbon oxidation, oxaloacetate => 2-oxoglutarate (M00010)
- Citrate cycle, second carbon oxidation, 2-oxoglutarate => oxaloacetate (M00011)
- Leucine biosynthesis, 2-oxoisovalerate => 2-oxoisocaproate (M00432)
- Pyruvate oxidation, pyruvate => acetyl-CoA (M00307)
